KBase model GCF_000348805.1: Reactions with no subsystem
Organism: Blattabacterium cuenoti BPAA
167 reactions and 112 genes.

reaction | equation | compartment | EC | gene rule | PMID
citrate hydroxymutase | Citrate ⇌ Isocitrate | cytosol | 4.2.1.3 | BPAA_RS03065 | -
[Acyl-carrier-protein] acetyltransferase | CoA + Myristoyl-ACP ⇌ Myristoyl-CoA + ACP | cytosol | - | BPAA_RS00495 | -
myristoyl-1-acylglycerol-3-phosphate O-acyltransferase | H+ + Myristoyl-CoA + 1-tetradecanoyl-sn-glycerol 3-phosphate → CoA + 1,2-ditetradecanoyl-sn-glycerol 3-phosphate | cytosol | 2.3.1.51 | BPAA_RS00660 | -
stearyl-ACP:[acyl-carrier-protein] transferase | CoA + H+ + Octodecanoyl-ACP ⇌ strcoa + ACP | cytosol | 2.3.1.3 | BPAA_RS00495 | -
stearoyl-1-acylglycerol-3-phosphate O-acyltransferase | H+ + strcoa + 1-octadecanoyl-sn-glycerol 3-phosphate → CoA + 1,2-dioctadecanoyl-sn-glycerol 3-phosphate | cytosol | 2.3.1.51 | BPAA_RS00660 | -
13-methyl-tetra-decanoyl-ACP:[acyl-carrier-protein] transferase | CoA + 2 H+ + 13-methyl-tetra-decanoyl-ACP ⇌ fa3coa + ACP | cytosol | 2.3.1.0 | BPAA_RS00495 | -
isopentadecanoyl-1-acylglycerol-3-phosphate O-acyltransferase | fa3coa + 1-isopentadecanoyl-sn-glycerol 3-phosphate → CoA + H+ + 1,2-diisopentadecanoyl-sn-glycerol 3-phosphate | cytosol | 2.3.1.51 | BPAA_RS00660 | -
isopentadecanoyl-phosphatidate cytidylyltransferase | CTP + 1,2-diisopentadecanoyl-sn-glycerol 3-phosphate ⇌ PPi + H+ + CDP-1,2-diisopentadecanoylglycerol | cytosol | 2.7.7.41 | BPAA_RS02045 | -
isopentadecanoyl-CDPdiacylglycerol-serine O-phosphatidyltransferase | L-Serine + CDP-1,2-diisopentadecanoylglycerol → CMP + 2 H+ + Diisopentadecanoylphosphatidylserine | cytosol | 2.7.8.8 | BPAA_RS00525 | -
isopentadecanoyl-phosphatidylserine decarboxylase | 2 H+ + Diisopentadecanoylphosphatidylserine ⇌ CO2 + Diisopentadecanoylphosphatidylethanolamine | cytosol | 4.1.1.65 | BPAA_RS02040 | -
2-methylbutanoyl-CoA:[acyl-carrier-protein] transferase | 2-Methylbutyryl-CoA + ACP ⇌ CoA + H+ + 2-methylbutyryl-ACP | cytosol | 2.3.1.0 | BPAA_RS00495 | -
4-methyl-3-oxo-hexanoyl-ACP:malonyl-[acyl-carrier-protein] C-acyltransferase (decarboxylating) | Malonyl-acyl-carrierprotein- + 2-methylbutyryl-ACP → CO2 + ACP + 4-methyl-3-oxo-hexanoyl-ACP | cytosol | 2.3.1.0 | BPAA_RS02605 and BPAA_RS02760 | -
2-methylpropionyl-CoA:[acyl-carrier-protein] transferase | Isobutyryl-CoA + ACP ⇌ CoA + H+ + isobutyryl-ACP | cytosol | 2.3.1.0 | BPAA_RS00495 | -
2-methylpropionyl-ACP:malonyl-[acyl-carrier-protein] C-acyltransferase (decarboxylating) | Malonyl-acyl-carrierprotein- + isobutyryl-ACP → CO2 + ACP + 4-methyl-3-oxo-pentanoyl-ACP | cytosol | 2.3.1.0 | BPAA_RS02605 and BPAA_RS02760 | -
14-methyl-hexa-decanoyl-ACP:[acyl-carrier-protein] transferase | CoA + 2 H+ + 14-methyl-hexa-decanoyl-ACP ⇌ fa12coa + ACP | cytosol | 2.3.1.0 | BPAA_RS00495 | -
anteisoheptadecanoyl-1-acylglycerol-3-phosphate O-acyltransferase | fa12coa + 1-anteisoheptadecanoyl-sn-glycerol 3-phosphate → CoA + H+ + 1,2-dianteisoheptadecanoyl-sn-glycerol 3-phosphate | cytosol | 2.3.1.51 | BPAA_RS00660 | -
anteisoheptadecanoyl-phosphatidate cytidylyltransferase | CTP + 1,2-dianteisoheptadecanoyl-sn-glycerol 3-phosphate ⇌ PPi + H+ + CDP-1,2-dianteisoheptadecanoylglycerol | cytosol | 2.7.7.41 | BPAA_RS02045 | -
anteisoheptadecanoyl-CDPdiacylglycerol-serine O-phosphatidyltransferase | L-Serine + CDP-1,2-dianteisoheptadecanoylglycerol → CMP + 2 H+ + Dianteisoheptadecanoylphosphatidylserine | cytosol | 2.7.8.8 | BPAA_RS00525 | -
anteisoheptadecanoyl-phosphatidylserine decarboxylase | 2 H+ + Dianteisoheptadecanoylphosphatidylserine ⇌ CO2 + Dianteisoheptadecanoylphosphatidylethanolamine | cytosol | 4.1.1.65 | BPAA_RS02040 | -
GramNegativeBiomass auto biomass | 35.5403 H2O + 40.1102 ATP + 0.00309647 NAD + 0.00309647 NADP + 0.00309647 CoA + 0.00309647 FAD + 0.00309647 Pyridoxal phosphate + 0.00309647 S-Adenosyl-L-methionine + 0.219088 L-Glutamate + 0.00309647 Heme + 0.00309647 Mn2+ + 0.50987 Glycine + 0.00309647 Zn2+ + 0.427934 L-Alanine + 0.135407 GTP + 0.285438 L-Lysine + 0.200831 L-Aspartate + 0.00309647 GSH + 0.00309647 Sulfate + 0.246697 L-Arginine + 0.0841036 CTP + 0.219088 L-Glutamine + 0.179456 L-Serine + 0.00309647 TPP + 0.00309647 Cu2+ + 0.127801 L-Methionine + 0.0908319 UTP + 0.00309647 Ca2+ + 0.0472019 L-Tryptophan + 0.154519 L-Phenylalanine + 0.120677 L-Tyrosine + 0.0761465 L-Cysteine + 0.00309647 Tetrahydrofolate + 0.00309647 Cl- + 0.375389 L-Leucine + 0.0235882 dATP + 0.00309647 Putrescine + 0.0792636 L-Histidine + 0.184355 L-Proline + 0.200831 L-Asparagine + 0.00309647 Co2+ + 0.352233 L-Valine + 0.211073 L-Threonine + 0.00309647 Calomide + 0.00309647 10-Formyltetrahydrofolate + 0.00309647 K+ + 0.00309647 Riboflavin + 0.00846098 dGTP + 0.00309647 Mg + 0.00309647 Spermidine + 0.241799 L-Isoleucine + 0.00309647 5-Methyltetrahydrofolate + 0.00846098 dCTP + 0.0235882 TTP + 0.00309647 Siroheme + 0.0250106 Bactoprenyl diphosphate + 0.00309647 Fe2+ + 0.00309647 fe3 + 0.00309647 ACP + 0.00309647 2-Demethylmenaquinone 8 + 0.0250106 core oligosaccharide lipid A + 0.00309647 Menaquinone 8 + 0.010648 phosphatidylethanolamine dioctadecanoyl + 0.010648 Phosphatidylglycerol dioctadecanoyl + 0.00309647 Ubiquinone-8 + 0.0250106 Peptidoglycan polymer (n subunits) + 0.010648 Diisoheptadecanoylphosphatidylethanolamine + 0.010648 Dianteisoheptadecanoylphosphatidylethanolamine + 0.010648 Diisoheptadecanoylphosphatidylglycerol + 0.010648 Dianteisoheptadecanoylphosphatidylglycerol + 0.010648 Stearoylcardiolipin (B. subtilis) + 0.010648 Isoheptadecanoylcardiolipin (B. subtilis) + 0.010648 Anteisoheptadecanoylcardiolipin (B. subtilis) + Protein biosynthesis + DNA replication + RNA transcription → 40 ADP + 39.9969 Phosphate + 0.484616 PPi + 40 H+ + 0.00309647 Dimethylbenzimidazole + 0.00309647 Cobinamide + Biomass + 0.00309647 apo-ACP + 0.0250106 Peptidoglycan polymer (n-1 subunits) | cytosol | - | - | -
Peptidoglycan subunit synthesis | Undecaprenyl-diphospho-N-acetylmuramoyl--N-acetylglucosamine-L-ala-D-glu-meso-2-6-diaminopimeloyl-D-ala-D-ala + Peptidoglycan polymer (n-1 subunits) → Bactoprenyl diphosphate + Peptidoglycan polymer (n subunits) | cytosol | - | - | -
anteisoheptadecanoyl-CDPdiacylglycerol:sn-glycerol-3-phosphate 3-phosphatidyltransferase | Glycerol-3-phosphate + CDP-1,2-dianteisoheptadecanoylglycerol → CMP + Dianteisoheptadecanoylphosphatidylglycerophosphate | cytosol | 2.7.8.5 | - | -
anteisoheptadecanoyl-Phosphatidylglycerophosphate phosphohydrolase | H2O + Dianteisoheptadecanoylphosphatidylglycerophosphate → Phosphate + H+ + Dianteisoheptadecanoylphosphatidylglycerol | cytosol | 3.1.3.27 | - | -
anteisoheptadecanoyl-cardiolipin synthase | 2 Dianteisoheptadecanoylphosphatidylglycerol → Glycerol + Anteisoheptadecanoylcardiolipin (B. subtilis) | cytosol | - | - | -
anteisoheptadecanoyl-glycerol-3-phosphate O-acyltransferase | Glycerol-3-phosphate + fa12coa → CoA + 1-anteisoheptadecanoyl-sn-glycerol 3-phosphate | cytosol | 2.3.1.15 | - | -
12-methyl-tetra-decanoyl-ACP:[acyl-carrier-protein] transferase | CoA + 2 H+ + 12-methyl-tetra-decanoyl-ACP ⇌ fa4coa + ACP | cytosol | 2.3.1.0 | BPAA_RS00495 | -
anteisopentadecanoyl-1-acylglycerol-3-phosphate O-acyltransferase | fa4coa + 1-anteisopentadecanoyl-sn-glycerol 3-phosphate → CoA + H+ + 1,2-dianteisopentadecanoyl-sn-glycerol 3-phosphate | cytosol | 2.3.1.51 | BPAA_RS00660 | -
anteisopentadecanoyl-phosphatidate cytidylyltransferase | CTP + 1,2-dianteisopentadecanoyl-sn-glycerol 3-phosphate ⇌ PPi + H+ + CDP-1,2-dianteisopentadecanoylglycerol | cytosol | 2.7.7.41 | BPAA_RS02045 | -
anteisopentadecanoyl-CDPdiacylglycerol-serine O-phosphatidyltransferase | L-Serine + CDP-1,2-dianteisopentadecanoylglycerol → CMP + 2 H+ + Dianteisopentadecanoylphosphatidylserine | cytosol | 2.7.8.8 | BPAA_RS00525 | -
anteisopentadecanoyl-phosphatidylserine decarboxylase | 2 H+ + Dianteisopentadecanoylphosphatidylserine ⇌ CO2 + Dianteisopentadecanoylphosphatidylethanolamine | cytosol | 4.1.1.65 | BPAA_RS02040 | -
12-methyl-tridecanoyl-ACP:[acyl-carrier-protein] transferase | CoA + 2 H+ + 12-methyl-tridecanoyl-ACP ⇌ fa1coa + ACP | cytosol | 2.3.1.0 | BPAA_RS00495 | -
isotetradecanoyl-1-acylglycerol-3-phosphate O-acyltransferase | fa1coa + 1-isotetradecanoyl-sn-glycerol 3-phosphate → CoA + H+ + 1,2-diisotetradecanoyl-sn-glycerol 3-phosphate | cytosol | 2.3.1.51 | BPAA_RS00660 | -
isotetradecanoyl-phosphatidate cytidylyltransferase | CTP + 1,2-diisotetradecanoyl-sn-glycerol 3-phosphate ⇌ PPi + H+ + CDP-1,2-diisotetradecanoylglycerol | cytosol | 2.7.7.41 | BPAA_RS02045 | -
isotetradecanoyl-CDPdiacylglycerol-serine O-phosphatidyltransferase | L-Serine + CDP-1,2-diisotetradecanoylglycerol → CMP + 2 H+ + Diisotetradecanoylphosphatidylserine | cytosol | 2.7.8.8 | BPAA_RS00525 | -
isotetradecanoyl-phosphatidylserine decarboxylase | 2 H+ + Diisotetradecanoylphosphatidylserine ⇌ CO2 + Diisotetradecanoylphosphatidylethanolamine | cytosol | 4.1.1.65 | BPAA_RS02040 | -
15-methyl-hexa-decanoyl-ACP:[acyl-carrier-protein] transferase | CoA + 2 H+ + 15-methyl-hexa-decanoyl-ACP ⇌ fa11coa + ACP | cytosol | 2.3.1.0 | BPAA_RS00495 | -
isoheptadecanoyl-1-acylglycerol-3-phosphate O-acyltransferase | fa11coa + 1-isoheptadecanoyl-sn-glycerol 3-phosphate → CoA + H+ + 1,2-diisoheptadecanoyl-sn-glycerol 3-phosphate | cytosol | 2.3.1.51 | BPAA_RS00660 | -
isoheptadecanoyl-phosphatidate cytidylyltransferase | CTP + 1,2-diisoheptadecanoyl-sn-glycerol 3-phosphate ⇌ PPi + H+ + CDP-1,2-diisoheptadecanoylglycerol | cytosol | 2.7.7.41 | BPAA_RS02045 | -
isoheptadecanoyl-CDPdiacylglycerol-serine O-phosphatidyltransferase | L-Serine + CDP-1,2-diisoheptadecanoylglycerol → CMP + 2 H+ + Diisoheptadecanoylphosphatidylserine | cytosol | 2.7.8.8 | BPAA_RS00525 | -
isoheptadecanoyl-phosphatidylserine decarboxylase | 2 H+ + Diisoheptadecanoylphosphatidylserine ⇌ CO2 + Diisoheptadecanoylphosphatidylethanolamine | cytosol | 4.1.1.65 | BPAA_RS02040 | -
isoheptadecanoyl-CDPdiacylglycerol:sn-glycerol-3-phosphate 3-phosphatidyltransferase | Glycerol-3-phosphate + CDP-1,2-diisoheptadecanoylglycerol → CMP + Diisoheptadecanoylphosphatidylglycerophosphate | cytosol | 2.7.8.5 | - | -
isoheptadecanoyl-Phosphatidylglycerophosphate phosphohydrolase | H2O + Diisoheptadecanoylphosphatidylglycerophosphate → Phosphate + H+ + Diisoheptadecanoylphosphatidylglycerol | cytosol | 3.1.3.27 | - | -
isoheptadecanoyl-cardiolipin synthase | 2 Diisoheptadecanoylphosphatidylglycerol → Glycerol + Isoheptadecanoylcardiolipin (B. subtilis) | cytosol | - | - | -
isoheptadecanoyl-glycerol-3-phosphate O-acyltransferase | Glycerol-3-phosphate + fa11coa → CoA + 1-isoheptadecanoyl-sn-glycerol 3-phosphate | cytosol | 2.3.1.15 | - | -
14-methyl-pentadecanoyl-ACP:[acyl-carrier-protein] transferase | CoA + 2 H+ + 14-methyl-pentadecanoyl-ACP ⇌ fa6coa + ACP | cytosol | 2.3.1.0 | BPAA_RS00495 | -
isohexadecanoyl-1-acylglycerol-3-phosphate O-acyltransferase | fa6coa + 1-isohexadecanoyl-sn-glycerol 3-phosphate → CoA + H+ + 1,2-diisohexadecanoyl-sn-glycerol 3-phosphate | cytosol | 2.3.1.51 | BPAA_RS00660 | -
isohexadecanoyl-phosphatidate cytidylyltransferase | CTP + 1,2-diisohexadecanoyl-sn-glycerol 3-phosphate ⇌ PPi + H+ + CDP-1,2-diisohexadecanoylglycerol | cytosol | 2.7.7.41 | BPAA_RS02045 | -
isohexadecanoyl-CDPdiacylglycerol-serine O-phosphatidyltransferase | L-Serine + CDP-1,2-diisohexadecanoylglycerol → CMP + 2 H+ + Diisohexadecanoylphosphatidylserine | cytosol | 2.7.8.8 | BPAA_RS00525 | -
isohexadecanoyl-phosphatidylserine decarboxylase | 2 H+ + Diisohexadecanoylphosphatidylserine ⇌ CO2 + Diisohexadecanoylphosphatidylethanolamine | cytosol | 4.1.1.65 | BPAA_RS02040 | -
3-methylbutanoyl-CoA:[acyl-carrier-protein] transferase | Isovaleryl-CoA + ACP ⇌ CoA + H+ + isovaleryl-ACP | cytosol | 2.3.1.0 | BPAA_RS00495 | -
3-methylbutanoyl-ACP:malonyl-[acyl-carrier-protein] C-acyltransferase (decarboxylating) | Malonyl-acyl-carrierprotein- + isovaleryl-ACP → CO2 + ACP + 5-methyl-3-oxo-hexanoyl-ACP | cytosol | 2.3.1.0 | BPAA_RS02605 and BPAA_RS02760 | -
5-methyl-3-oxo-hexanoyl-ACP:NADP+ oxidoreductase | NADPH + H+ + 5-methyl-3-oxo-hexanoyl-ACP ⇌ NADP + 5-methyl-3-hydroxy-hexanoyl-ACP | cytosol | 1.1.1.0 | BPAA_RS02870 | -
5-methyl-3-hydroxy-hexanoyl-ACP hydro-lyase | 5-methyl-3-hydroxy-hexanoyl-ACP → H2O + 5-methyl-trans-hex-2-enoyl-ACP | cytosol | 4.2.1.0 | - | -
5-methyl-trans-hex-2-enoyl-ACP:NAD+ oxidoreductase (A-specific) | NADH + H+ + 5-methyl-trans-hex-2-enoyl-ACP → NAD + 5-methyl-hexanoyl-ACP | cytosol | 1.3.1.0 | BPAA_RS01470 | -
5-methyl-hexanoyl-ACP:malonyl-[acyl-carrier-protein] C-acyltransferase (decarboxylating) | Malonyl-acyl-carrierprotein- + 5-methyl-hexanoyl-ACP → CO2 + ACP + 7-methyl-3-oxo-octanoyl-ACP | cytosol | 2.3.1.0 | BPAA_RS02605 and BPAA_RS02760 | -
7-methyl-3-oxo-octanoyl-ACP:NADP+ oxidoreductase | NADPH + H+ + 7-methyl-3-oxo-octanoyl-ACP ⇌ NADP + 7-methyl-3-hydroxy-octanoyl-ACP | cytosol | 1.1.1.0 | BPAA_RS02870 | -
7-methyl-3-hydroxy-octanoyl-ACP hydro-lyase | 7-methyl-3-hydroxy-octanoyl-ACP → H2O + 7-methyl-trans-oct-2-enoyl-ACP | cytosol | 4.2.1.0 | - | -
7-methyl-trans-oct-2-enoyl-ACP:NAD+ oxidoreductase (A-specific) | NADH + H+ + 7-methyl-trans-oct-2-enoyl-ACP → NAD + 7-methyl-octanoyl-ACP | cytosol | 1.3.1.0 | BPAA_RS01470 | -
7-methyl-octanoyl-ACP:malonyl-[acyl-carrier-protein] C-acyltransferase (decarboxylating) | Malonyl-acyl-carrierprotein- + 7-methyl-octanoyl-ACP → CO2 + ACP + 9-methyl-3-oxo-decanoyl-ACP | cytosol | 2.3.1.0 | BPAA_RS02605 and BPAA_RS02760 | -
9-methyl-3-oxo-decanoyl-ACP:NADP+ oxidoreductase | NADPH + H+ + 9-methyl-3-oxo-decanoyl-ACP ⇌ NADP + 9-methyl-3-hydroxy-decanoyl-ACP | cytosol | 1.1.1.0 | BPAA_RS02870 | -
9-methyl-3-hydroxy-decanoyl-ACP hydro-lyase | 9-methyl-3-hydroxy-decanoyl-ACP → H2O + 9-methyl-trans-dec-2-enoyl-ACP | cytosol | 4.2.1.0 | - | -
9-methyl-trans-dec-2-enoyl-ACP:NAD+ oxidoreductase (A-specific) | NADH + H+ + 9-methyl-trans-dec-2-enoyl-ACP → NAD + 9-methyl-decanoyl-ACP | cytosol | 1.3.1.0 | BPAA_RS01470 | -
9-methyl-decanoyl-ACP:malonyl-[acyl-carrier-protein] C-acyltransferase (decarboxylating) | Malonyl-acyl-carrierprotein- + 9-methyl-decanoyl-ACP → CO2 + ACP + 11-methyl-3-oxo-dodecanoyl-ACP | cytosol | 2.3.1.0 | BPAA_RS02605 and BPAA_RS02760 | -
11-methyl-3-oxo-dodecanoyl-ACP:NADP+ oxidoreductase | NADPH + H+ + 11-methyl-3-oxo-dodecanoyl-ACP ⇌ NADP + 11-methyl-3-hydroxy-dodecanoyl-ACP | cytosol | 1.1.1.0 | BPAA_RS02870 | -
11-methyl-3-hydroxy-dodecanoyl-ACP hydro-lyase | 11-methyl-3-hydroxy-dodecanoyl-ACP → H2O + 11-methyl-trans-dodec-2-enoyl-ACP | cytosol | 4.2.1.0 | - | -
11-methyl-trans-dodec-2-enoyl-ACP:NAD+ oxidoreductase (A-specific) | NADH + H+ + 11-methyl-trans-dodec-2-enoyl-ACP → NAD + 11-methyl-dodecanoyl-ACP | cytosol | 1.3.1.0 | BPAA_RS01470 | -
11-methyl-dodecanoyl-ACP:malonyl-[acyl-carrier-protein] C-acyltransferase (decarboxylating) | Malonyl-acyl-carrierprotein- + 11-methyl-dodecanoyl-ACP → CO2 + ACP + 13-methyl-3-oxo-tetra-decanoyl-ACP | cytosol | 2.3.1.0 | BPAA_RS02605 and BPAA_RS02760 | -
13-methyl-3-oxo-tetra-decanoyl-ACP:NADP+ oxidoreductase | NADPH + H+ + 13-methyl-3-oxo-tetra-decanoyl-ACP ⇌ NADP + 13-methyl-3-hydroxy-tetra-decanoyl-ACP | cytosol | 1.1.1.0 | BPAA_RS02870 | -
13-methyl-3-hydroxy-tetra-decanoyl-ACP hydro-lyase | 13-methyl-3-hydroxy-tetra-decanoyl-ACP → H2O + 13-methyl-trans-tetra-dec-2-enoyl-ACP | cytosol | 4.2.1.0 | - | -
13-methyl-trans-tetra-dec-2-enoyl-ACP:NAD+ oxidoreductase (A-specific) | NADH + H+ + 13-methyl-trans-tetra-dec-2-enoyl-ACP → NAD + 13-methyl-tetra-decanoyl-ACP | cytosol | 1.3.1.0 | BPAA_RS01470 | -
13-methyl-tetra-decanoyl-ACP:malonyl-[acyl-carrier-protein] C-acyltransferase (decarboxylating) | Malonyl-acyl-carrierprotein- + 13-methyl-tetra-decanoyl-ACP → CO2 + ACP + 15-methyl-3-oxo-hexa-decanoyl-ACP | cytosol | 2.3.1.0 | BPAA_RS02605 and BPAA_RS02760 | -
15-methyl-3-oxo-hexa-decanoyl-ACP:NADP+ oxidoreductase | NADPH + H+ + 15-methyl-3-oxo-hexa-decanoyl-ACP ⇌ NADP + 15-methyl-3-hydroxy-hexa-decanoyl-ACP | cytosol | 1.1.1.0 | BPAA_RS02870 | -
15-methyl-3-hydroxy-hexa-decanoyl-ACP hydro-lyase | 15-methyl-3-hydroxy-hexa-decanoyl-ACP → H2O + 15-methyl-trans-hexa-dec-2-enoyl-ACP | cytosol | 4.2.1.0 | - | -
15-methyl-trans-hexa-dec-2-enoyl-ACP:NAD+ oxidoreductase (A-specific) | NADH + H+ + 15-methyl-trans-hexa-dec-2-enoyl-ACP → NAD + 15-methyl-hexa-decanoyl-ACP | cytosol | 1.3.1.0 | BPAA_RS01470 | -
4-methyl-3-oxo-pentanoyl-ACP:NADP+ oxidoreductase | NADPH + H+ + 4-methyl-3-oxo-pentanoyl-ACP ⇌ NADP + 4-methyl-3-hydroxy-pentanoyl-ACP | cytosol | 1.1.1.0 | BPAA_RS02870 | -
4-methyl-3-oxo-hexanoyl-ACP:NADP+ oxidoreductase | NADPH + H+ + 4-methyl-3-oxo-hexanoyl-ACP ⇌ NADP + 4-methyl-3-hydroxy-hexanoyl-ACP | cytosol | 1.1.1.0 | BPAA_RS02870 | -
4-methyl-3-hydroxy-hexanoyl-ACP hydro-lyase | 4-methyl-3-hydroxy-hexanoyl-ACP → H2O + 4-methyl-trans-hex-2-enoyl-ACP | cytosol | 4.2.1.0 | - | -
4-methyl-trans-hex-2-enoyl-ACP:NAD+ oxidoreductase (A-specific) | NADH + H+ + 4-methyl-trans-hex-2-enoyl-ACP → NAD + 4-methyl-hexanoyl-ACP | cytosol | 1.3.1.0 | BPAA_RS01470 | -
4-methyl-hexanoyl-ACP:malonyl-[acyl-carrier-protein] C-acyltransferase (decarboxylating) | Malonyl-acyl-carrierprotein- + 4-methyl-hexanoyl-ACP → CO2 + ACP + 6-methyl-3-oxo-octanoyl-ACP | cytosol | 2.3.1.0 | BPAA_RS02605 and BPAA_RS02760 | -
6-methyl-3-oxo-octanoyl-ACP:NADP+ oxidoreductase | NADPH + H+ + 6-methyl-3-oxo-octanoyl-ACP ⇌ NADP + 6-methyl-3-hydroxy-octanoyl-ACP | cytosol | 1.1.1.0 | BPAA_RS02870 | -
6-methyl-3-hydroxy-octanoyl-ACP hydro-lyase | 6-methyl-3-hydroxy-octanoyl-ACP → H2O + 6-methyl-trans-oct-2-enoyl-ACP | cytosol | 4.2.1.0 | - | -
6-methyl-trans-oct-2-enoyl-ACP:NAD+ oxidoreductase (A-specific) | NADH + H+ + 6-methyl-trans-oct-2-enoyl-ACP → NAD + 6-methyl-octanoyl-ACP | cytosol | 1.3.1.0 | BPAA_RS01470 | -
6-methyl-octanoyl-ACP:malonyl-[acyl-carrier-protein] C-acyltransferase (decarboxylating) | Malonyl-acyl-carrierprotein- + 6-methyl-octanoyl-ACP → CO2 + ACP + 8-methyl-3-oxo-decanoyl-ACP | cytosol | 2.3.1.0 | BPAA_RS02605 and BPAA_RS02760 | -
8-methyl-3-oxo-decanoyl-ACP:NADP+ oxidoreductase | NADPH + H+ + 8-methyl-3-oxo-decanoyl-ACP ⇌ NADP + 8-methyl-3-hydroxy-decanoyl-ACP | cytosol | 1.1.1.0 | BPAA_RS02870 | -
8-methyl-3-hydroxy-decanoyl-ACP hydro-lyase | 8-methyl-3-hydroxy-decanoyl-ACP → H2O + 8-methyl-trans-dec-2-enoyl-ACP | cytosol | 4.2.1.0 | - | -
8-methyl-trans-dec-2-enoyl-ACP:NAD+ oxidoreductase (A-specific) | NADH + H+ + 8-methyl-trans-dec-2-enoyl-ACP → NAD + 8-methyl-decanoyl-ACP | cytosol | 1.3.1.0 | BPAA_RS01470 | -
8-methyl-decanoyl-ACP:malonyl-[acyl-carrier-protein] C-acyltransferase (decarboxylating) | Malonyl-acyl-carrierprotein- + 8-methyl-decanoyl-ACP → CO2 + ACP + 10-methyl-3-oxo-dodecanoyl-ACP | cytosol | 2.3.1.0 | BPAA_RS02605 and BPAA_RS02760 | -
10-methyl-3-oxo-dodecanoyl-ACP:NADP+ oxidoreductase | NADPH + H+ + 10-methyl-3-oxo-dodecanoyl-ACP ⇌ NADP + 10-methyl-3-hydroxy-dodecanoyl-ACP | cytosol | 1.1.1.0 | BPAA_RS02870 | -
10-methyl-3-hydroxy-dodecanoyl-ACP hydro-lyase | 10-methyl-3-hydroxy-dodecanoyl-ACP → H2O + 10-methyl-trans-dodec-2-enoyl-ACP | cytosol | 4.2.1.0 | - | -
10-methyl-trans-dodec-2-enoyl-ACP:NAD+ oxidoreductase (A-specific) | NADH + H+ + 10-methyl-trans-dodec-2-enoyl-ACP → NAD + 10-methyl-dodecanoyl-ACP | cytosol | 1.3.1.0 | BPAA_RS01470 | -
10-methyl-dodecanoyl-ACP:malonyl-[acyl-carrier-protein] C-acyltransferase (decarboxylating) | Malonyl-acyl-carrierprotein- + 10-methyl-dodecanoyl-ACP → CO2 + ACP + 12-methyl-3-oxo-tetra-decanoyl-ACP | cytosol | 2.3.1.0 | BPAA_RS02605 and BPAA_RS02760 | -
12-methyl-3-oxo-tetra-decanoyl-ACP:NADP+ oxidoreductase | NADPH + H+ + 12-methyl-3-oxo-tetra-decanoyl-ACP ⇌ NADP + 12-methyl-3-hydroxy-tetra-decanoyl-ACP | cytosol | 1.1.1.0 | BPAA_RS02870 | -
12-methyl-3-hydroxy-tetra-decanoyl-ACP hydro-lyase | 12-methyl-3-hydroxy-tetra-decanoyl-ACP → H2O + 12-methyl-trans-tetra-dec-2-enoyl-ACP | cytosol | 4.2.1.0 | - | -
12-methyl-trans-tetra-dec-2-enoyl-ACP:NAD+ oxidoreductase (A-specific) | NADH + H+ + 12-methyl-trans-tetra-dec-2-enoyl-ACP → NAD + 12-methyl-tetra-decanoyl-ACP | cytosol | 1.3.1.0 | BPAA_RS01470 | -
12-methyl-tetra-decanoyl-ACP:malonyl-[acyl-carrier-protein] C-acyltransferase (decarboxylating) | Malonyl-acyl-carrierprotein- + 12-methyl-tetra-decanoyl-ACP → CO2 + ACP + 14-methyl-3-oxo-hexa-decanoyl-ACP | cytosol | 2.3.1.0 | BPAA_RS02605 and BPAA_RS02760 | -
14-methyl-3-oxo-hexa-decanoyl-ACP:NADP+ oxidoreductase | NADPH + H+ + 14-methyl-3-oxo-hexa-decanoyl-ACP ⇌ NADP + 14-methyl-3-hydroxy-hexa-decanoyl-ACP | cytosol | 1.1.1.0 | BPAA_RS02870 | -
14-methyl-3-hydroxy-hexa-decanoyl-ACP hydro-lyase | 14-methyl-3-hydroxy-hexa-decanoyl-ACP → H2O + 14-methyl-trans-hexa-dec-2-enoyl-ACP | cytosol | 4.2.1.0 | - | -
14-methyl-trans-hexa-dec-2-enoyl-ACP:NAD+ oxidoreductase (A-specific) | NADH + H+ + 14-methyl-trans-hexa-dec-2-enoyl-ACP → NAD + 14-methyl-hexa-decanoyl-ACP | cytosol | 1.3.1.0 | BPAA_RS01470 | -
DNA replication | → DNA replication | cytosol | - | BPAA_RS01460 and BPAA_RS01645 and BPAA_RS00740 and BPAA_RS02915 and BPAA_RS01385 and BPAA_RS02470 and BPAA_RS01535 and BPAA_RS00245 | -
aminopeptidase | H2O + gly-asp-L ⇌ Glycine + L-Aspartate | cytosol | 3.4.13.18 | BPAA_RS02005 | -
Gly-Phe aminopeptidase | H2O + Gly-Phe ⇌ Glycine + L-Phenylalanine | cytosol | 3.4.11.2 | BPAA_RS02005 | -
aminopeptidase | H2O + L-alanylglycine ⇌ Glycine + L-Alanine | cytosol | 3.4.13.18 | BPAA_RS02005 | -
Gly-Try aminopeptidase | H2O + Gly-Tyr ⇌ Glycine + L-Tyrosine | cytosol | 3.4.11.2 | BPAA_RS02005 | -
aminopeptidase | H2O + Gly-Gln ⇌ Glycine + L-Glutamine | cytosol | 3.4.13.18 | BPAA_RS02005 | -
Gly-Cys aminopeptidase | H2O + Gly-Cys ⇌ Glycine + L-Cysteine | cytosol | 3.4.11.2 | BPAA_RS02005 | -
methionyl aminopeptidase | H2O + gly-glu-L ⇌ L-Glutamate + Glycine | cytosol | - | BPAA_RS02005 | -
10-Formyltetrahydrofolate:L-glutamate ligase (ADP-forming) | ATP + L-Glutamate + 10-Formyltetrahydrofolate → ADP + Phosphate + H+ + 10-Formyl-THF-L-glutamate | cytosol | 6.3.2.12, 6.3.2.17 | BPAA_RS02250 | -
methionyl aminopeptidase | H2O + ala-L-glu-L ⇌ L-Glutamate + L-Alanine | cytosol | - | BPAA_RS02005 | -
4-Hydroxy-L-glutamate:2-oxoglutarate aminotransferase | 2-Oxoglutarate + 4-Hydroxy-L-glutamate ⇌ L-Glutamate + 4-Hydroxy-2-oxoglutarate | cytosol | 2.6.1.23 | BPAA_RS01425 and BPAA_RS01490 | -
methionyl aminopeptidase | H2O + ala-L-Thr-L ⇌ L-Alanine + L-Threonine | cytosol | - | BPAA_RS02005 | -
aminopeptidase | H2O + Ala-Gln ⇌ L-Alanine + L-Glutamine | cytosol | 3.4.13.18 | BPAA_RS02005 | -
aminopeptidase | H2O + ala-L-asp-L ⇌ L-Alanine + L-Aspartate | cytosol | 3.4.13.18 | BPAA_RS02005 | -
aminopeptidase | H2O + Ala-His ⇌ L-Alanine + L-Histidine | cytosol | 3.4.13.18 | BPAA_RS02005 | -
methionyl aminopeptidase | H2O + H+ + met-L-ala-L ⇌ L-Alanine + L-Methionine | cytosol | - | BPAA_RS02005 | -
aminopeptidase | H2O + Gly-Met ⇌ Glycine + L-Methionine | cytosol | 3.4.13.18 | BPAA_RS02005 | -
Gly-Leu aminopeptidase | H2O + Gly-Leu ⇌ Glycine + L-Leucine | cytosol | 3.4.11.2 | BPAA_RS02005 | -
methionyl aminopeptidase | H2O + gly-asn-L ⇌ Glycine + L-Asparagine | cytosol | - | BPAA_RS02005 | -
NAD kinase (dTTP) | NAD + TTP ⇌ NADP + H+ + dTDP | cytosol | 2.7.1.23 | BPAA_RS02730 | -
methionyl aminopeptidase | H2O + gly-pro-L → Glycine + L-Proline | cytosol | - | BPAA_RS02005 | -
NCAIR synthetase and NCAIR mutase | ATP + H2CO3 + AIR → ADP + Phosphate + H+ + 5'-Phosphoribosyl-4-carboxy-5-aminoimidazole | cytosol | - | BPAA_RS00775 | -
14-methyl-trans-pentadec-2-enoyl-ACP:NAD+ oxidoreductase (A-specific) | NADH + H+ + 14-methyl-trans-pentadec-2-enoyl-ACP → NAD + 14-methyl-pentadecanoyl-ACP | cytosol | 1.3.1.0 | BPAA_RS01470 | -
Acetyl-CoA:carbon-dioxide ligase (ADP-forming) | Acetyl-CoA + Carboxybiotin-carboxyl-carrier protein → Malonyl-CoA + Holo-[carboxylase] | cytosol | 6.4.1.2 | BPAA_RS00815 and BPAA_RS02390 | -
10-methyl-trans-undec-2-enoyl-ACP:NAD+ oxidoreductase (A-specific) | NADH + H+ + 10-methyl-trans-undec-2-enoyl-ACP → NAD + 10-methyl-undecanoyl-ACP | cytosol | 1.3.1.0 | BPAA_RS01470 | -
10-methyl-undecanoyl-ACP:malonyl-[acyl-carrier-protein] C-acyltransferase (decarboxylating) | Malonyl-acyl-carrierprotein- + 10-methyl-undecanoyl-ACP → CO2 + ACP + 12-methyl-3-oxo-tridecanoyl-ACP | cytosol | 2.3.1.0 | BPAA_RS02605 and BPAA_RS02760 | -
12-methyl-3-oxo-tridecanoyl-ACP:NADP+ oxidoreductase | NADPH + H+ + 12-methyl-3-oxo-tridecanoyl-ACP ⇌ NADP + 12-methyl-3-hydroxy-tridecanoyl-ACP | cytosol | 1.1.1.0 | BPAA_RS02870 | -
6-methyl-trans-hept-2-enoyl-ACP:NAD+ oxidoreductase (A-specific) | NADH + H+ + 6-methyl-trans-hept-2-enoyl-ACP → NAD + 6-methyl-heptanoyl-ACP | cytosol | 1.3.1.0 | BPAA_RS01470 | -
6-methyl-heptanoyl-ACP:malonyl-[acyl-carrier-protein] C-acyltransferase (decarboxylating) | Malonyl-acyl-carrierprotein- + 6-methyl-heptanoyl-ACP → CO2 + ACP + 8-methyl-3-oxo-nonanoyl-ACP | cytosol | 2.3.1.0 | BPAA_RS02605 and BPAA_RS02760 | -
8-methyl-3-oxo-nonanoyl-ACP:NADP+ oxidoreductase | NADPH + H+ + 8-methyl-3-oxo-nonanoyl-ACP ⇌ NADP + 8-methyl-3-hydroxy-nonanoyl-ACP | cytosol | 1.1.1.0 | BPAA_RS02870 | -
guanylate kinase (GMP:dATP) | H+ + dATP + GMP ⇌ GDP + dADP | cytosol | - | BPAA_RS01715 | -
RNA transcription | → RNA transcription | cytosol | - | BPAA_RS00005 and BPAA_RS02260 and BPAA_RS02630 and BPAA_RS00855 and BPAA_RS01855 and BPAA_RS02755 and BPAA_RS02265 and BPAA_RS01375 | -
Ferrocytochrome-c:oxygen oxidoreductase | O2 + 4 H+ + 4 Cytochrome c2+ ⇌ 2 H2O + 4 Cytochrome c3+ | cytosol | 1.7.2.1, 1.9.3.1 | BPAA_RS01135 or BPAA_RS01125 or BPAA_RS01125 | -
aminopeptidase | H2O + Ala-Leu → L-Alanine + L-Leucine | cytosol | 3.4.13.18 | BPAA_RS02005 | -
Protein biosynthesis | → Protein biosynthesis | cytosol | - | BPAA_RS02020 and BPAA_RS01505 and BPAA_RS01295 and BPAA_RS01910 and BPAA_RS01915 and BPAA_RS01850 and BPAA_RS01955 and BPAA_RS02025 and BPAA_RS00885 and BPAA_RS03020 and BPAA_RS00015 and BPAA_RS01900 and BPAA_RS01920 and BPAA_RS02550 and BPAA_RS01555 and BPAA_RS01935 and BPAA_RS00340 and BPAA_RS01510 and BPAA_RS02370 and BPAA_RS02270 and BPAA_RS00600 and BPAA_RS01875 and BPAA_RS02920 and BPAA_RS00980 and BPAA_RS01950 and BPAA_RS00895 and BPAA_RS01860 and BPAA_RS00545 and BPAA_RS00380 and BPAA_RS01515 and BPAA_RS02570 and BPAA_RS02980 and BPAA_RS00550 and BPAA_RS01965 and BPAA_RS01520 and BPAA_RS02620 and BPAA_RS01930 and BPAA_RS01340 and BPAA_RS01970 and BPAA_RS01890 and BPAA_RS01400 and BPAA_RS01870 and BPAA_RS00210 and BPAA_RS00880 and BPAA_RS02280 and BPAA_RS01945 and BPAA_RS02895 and BPAA_RS01895 and BPAA_RS02835 and BPAA_RS01975 and BPAA_RS02275 and BPAA_RS01155 and BPAA_RS01925 and BPAA_RS01985 and BPAA_RS01980 and BPAA_RS01865 and BPAA_RS02340 and BPAA_RS01055 and BPAA_RS02455 and BPAA_RS01995 and BPAA_RS02600 and BPAA_RS00950 and BPAA_RS03125 and BPAA_RS00920 and BPAA_RS01960 and BPAA_RS01440 and BPAA_RS02030 and BPAA_RS01905 and BPAA_RS02000 | -
2-Acetolactate methylmutase | ALCTT ⇌ 2-Oxo-3-hydroxyisovalerate | cytosol | 5.4.99.3 | BPAA_RS00415 | -
3-Oxooctodecanoyl-ACP:malonyl-[acyl-carrier-protein] C-acyltransferase (decarboxylating) | hexadecanoyl-acp + Malonyl-acyl-carrierprotein- → CO2 + ACP + 3-Oxooctodecanoyl-ACP | cytosol | 2.3.1.0 | BPAA_RS02605 and BPAA_RS02760 | -
3-Hydroxyoctodecanoyl-ACP:NADP+ oxidoreductase | NADPH + H+ + 3-Oxooctodecanoyl-ACP ⇌ NADP + 3-Hydroxyoctodecanoyl-ACP | cytosol | 1.1.1.0 | BPAA_RS02870 | -
rxn04132 | H2O + 5-Hydroxyisourate → CO2 + H+ + (R)-Allantoin | cytosol | - | - | -
4-methyl-trans-pent-2-enoyl-ACP:NAD+ oxidoreductase (A-specific) | NADH + H+ + 4-methyl-trans-pent-2-enoyl-ACP → NAD + 4-methyl-pentanoyl-ACP | cytosol | 1.3.1.0 | BPAA_RS01470 | -
4-methyl-pentanoyl-ACP:malonyl-[acyl-carrier-protein] C-acyltransferase (decarboxylating) | Malonyl-acyl-carrierprotein- + 4-methyl-pentanoyl-ACP → CO2 + ACP + 6-methyl-3-oxo-heptanoyl-ACP | cytosol | 2.3.1.0 | BPAA_RS02605 and BPAA_RS02760 | -
6-methyl-3-oxo-heptanoyl-ACP:NADP+ oxidoreductase | NADPH + H+ + 6-methyl-3-oxo-heptanoyl-ACP ⇌ NADP + 6-methyl-3-hydroxy-heptanoyl-ACP | cytosol | 1.1.1.0 | BPAA_RS02870 | -
12-methyl-trans-tridec-2-enoyl-ACP:NAD+ oxidoreductase (A-specific) | NADH + H+ + 12-methyl-trans-tridec-2-enoyl-ACP → NAD + 12-methyl-tridecanoyl-ACP | cytosol | 1.3.1.0 | BPAA_RS01470 | -
12-methyl-tridecanoyl-ACP:malonyl-[acyl-carrier-protein] C-acyltransferase (decarboxylating) | Malonyl-acyl-carrierprotein- + 12-methyl-tridecanoyl-ACP → CO2 + ACP + 14-methyl-3-oxo-pentadecanoyl-ACP | cytosol | 2.3.1.0 | BPAA_RS02605 and BPAA_RS02760 | -
14-methyl-3-oxo-pentadecanoyl-ACP:NADP+ oxidoreductase | NADPH + H+ + 14-methyl-3-oxo-pentadecanoyl-ACP ⇌ NADP + 14-methyl-3-hydroxy-pentadecanoyl-ACP | cytosol | 1.1.1.0 | BPAA_RS02870 | -
Dihydrolipoamide:NAD+ oxidoreductase | NAD + Dihydrolipoamide ⇌ NADH + H+ + Lipoamide | cytosol | 1.8.1.4 | BPAA_RS02090 or BPAA_RS02090 or BPAA_RS02425 | -
8-methyl-trans-non-2-enoyl-ACP:NAD+ oxidoreductase (A-specific) | NADH + H+ + 8-methyl-trans-non-2-enoyl-ACP → NAD + 8-methyl-nonanoyl-ACP | cytosol | 1.3.1.0 | BPAA_RS01470 | -
8-methyl-nonanoyl-ACP:malonyl-[acyl-carrier-protein] C-acyltransferase (decarboxylating) | Malonyl-acyl-carrierprotein- + 8-methyl-nonanoyl-ACP → CO2 + ACP + 10-methyl-3-oxo-undecanoyl-ACP | cytosol | 2.3.1.0 | BPAA_RS02605 and BPAA_RS02760 | -
10-methyl-3-oxo-undecanoyl-ACP:NADP+ oxidoreductase | NADPH + H+ + 10-methyl-3-oxo-undecanoyl-ACP ⇌ NADP + 10-methyl-3-hydroxy-undecanoyl-ACP | cytosol | 1.1.1.0 | BPAA_RS02870 | -
rxn04133 | H2O + 5-Hydroxyisourate → CO2 + H+ + Allantoin | cytosol | - | - | -
hydrogen peroxide reductase (thioredoxin) | H2O2 + trdrd ⇌ 2 H2O + trdox | cytosol | 1.11.1.- | BPAA_RS01595 | -
trans-Octodec-2-enoyl-ACP:NAD+ oxidoreductase (A-specific) | NADH + H+ + trans-Octodec-2-enoyl-ACP → NAD + Octodecanoyl-ACP | cytosol | 1.3.1.0 | BPAA_RS01470 | -
palmitoyl-1-acylglycerol-3-phosphate O-acyltransferase | Palmitoyl-CoA + 1-hexadecanoyl-sn-glycerol 3-phosphate → CoA + 1,2-dihexadecanoyl-sn-glycerol 3-phosphate | cytosol | 2.3.1.51 | BPAA_RS00660 | -
2-octaprenylphenol hydroxylase | O2 + 2 2-Octaprenylphenol → 2 2-Octaprenyl-6-hydroxyphenol | cytosol | - | - | -
sulphite reductase | 6 H+ + Sulfite + 3 Reducedferredoxin → 3 H2O + H2S + 3 Oxidizedferredoxin | cytosol | 1.8.7.1 | - | -
coproporphyrinogen oxidase | 2 O2 + 2 H+ + CoproporphyrinogenIII → 2 CO2 + 2 H2O2 + ProtoporphyrinogenIX | cytosol | - | - | -
stearoyl-cardiolipin synthase | 2 Phosphatidylglycerol dioctadecanoyl → Glycerol + Stearoylcardiolipin (B. subtilis) | cytosol | - | - | -
4-hydroxy-benzyl-alcohol dehydrogenase | NAD + 4-Hydroxy-benzylalcohol → NADH + H+ + p-Hydroxybenzaldehyde | cytosol | - | - | -
L-Arginine,NADPH:oxygen oxidoreductase (nitric-oxide-forming) | 2 H2O + NADP + H+ + 2 Citrulline + 2 NO → NADPH + 3 O2 + 2 L-Arginine | cytosol | 1.14.13.39 | - | -
rxn12008 | Isopentenyldiphosphate + all-trans-Heptaprenyl diphosphate → PPi + H+ + Farnesylfarnesylgeraniol | cytosol | 2.5.1.- | - | -
D-glucose-6-phosphate aldose-ketose-isomerase | D-glucose-6-phosphate → D-fructose-6-phosphate | cytosol | 5.3.1.9 | - | -
2-octaprenyl-6-methoxyphenol hydroxylase | O2 + 2-Octaprenyl-6-methoxyphenol → H2O + 2-Octaprenyl-6-methoxy-1,4-benzoquinone | cytosol | - | - | -
Nitrogen:(NAD) oxidoreductase (N2O-forming) | H2O + NAD + N2 → NADH + H+ + Nitrous oxide | cytosol | 1.7.99.6 | - | -
Methyltransferase | S-Adenosyl-homocysteine + H+ + 5-Methyltetrahydropteroyltri-L-glutamate ⇌ S-Adenosyl-L-methionine + Tetrahydropteroyltri-L-glutamate | cytosol | 2.1.1.- | BPAA_RS02590 | -
Spermidine synthase | S-Adenosyl-L-methionine + Putrescine → CO2 + 5-Methylthioadenosine + Spermidine | cytosol | - | - | -
S-Adenosyl-L-methionine hydrolase | H+ + 5-Methylthioadenosine + L-Homoserine → H2O + S-Adenosyl-L-methionine | cytosol | 3.3.1.2 | - | -
5-methyltetrahydropteroyltri-l-glutamate synthesis | NADH + L-Serine + H+ + Tetrahydropteroyltri-L-glutamate → H2O + NAD + Glycine + 5-Methyltetrahydropteroyltri-L-glutamate | cytosol | - | - | -
2-Acetolactate pyruvate-lyase (carboxylating) | TPP + ALCTT ⇌ Pyruvate + 2-Hydroxyethyl-ThPP | cytosol | 2.2.1.6 | BPAA_RS00405 | -
(S)-2-Aceto-2-hydroxybutanoate pyruvate-lyase (carboxylating) | 2-Oxobutyrate + 2-Hydroxyethyl-ThPP ⇌ TPP + 2-Aceto-2-hydroxybutanoate | cytosol | 2.2.1.6 | BPAA_RS00405 | -